Anaplerotic Reactions in Saccharomyces cerevisiae S288C
Subsystem of Results_151012_ethanol_0.25_iMM904_NADcorrected_1127_FTHFLm_YPEtoh (tlawrence3/Tasmanian-Devil), a genome-scale metabolic model of Saccharomyces cerevisiae S288C. It holds 6 reactions and 7 genes.
The model file names no subsystems; reactions are grouped by the subsystem or pathway that their identifiers have in BiGG, VMH, KEGG or MetaCyc, so a group may be only a fragment of its pathway.

1. Isocitrate lyase (R_ICL), EC 4.1.3.1
   Isocitrate -> Glyoxylate + Succinate  (cytosol)
   Genes: ICL1

2. Malate synthase (R_MALS), EC 2.3.3.9
   Acetyl_CoA + Glyoxylate + H2O -> Coenzyme_A + H + L_Malate  (cytosol)
   Genes: DAL7 or MLS1

3. 2 methylcitrate synthase (R_MCITSm), EC 2.3.3.5
   H2O + Oxaloacetate + Propanoyl_CoA -> 2_Methylcitrate + Coenzyme_A + H  (mitochondrion)
   Genes: CIT3

4. Aconitase  mitochondrial (R_ACONT3m)
   2_Methylcitrate <-> methylisocitrate  (mitochondrion)
   Genes: PDH1

5. Methylisocitrate lyase (R_MCITL2m), EC 4.1.3.30
   methylisocitrate -> Pyruvate + Succinate  (mitochondrion)
   Genes: ICL2

6. Phosphoenolpyruvate carboxykinase (R_PPCK), EC 4.1.1.49
   ATP + Oxaloacetate -> ADP + CO2 + Phosphoenolpyruvate  (cytosol)
   Genes: PCK1

Genes: PDH1, ICL1, DAL7, MLS1, ICL2, CIT3, PCK1